90062.4 (emmamglass/PATHGENN): Peptidoglycan biosynthesis
Organism: Leptospira interrogans serovar Icterohaemorrhagiae
6 reactions and 11 genes.
The model file names no subsystems; reactions are grouped by the subsystem or pathway that their identifiers have in BiGG, VMH, KEGG or MetaCyc, so a group may be only a fragment of its pathway.
Gene identifiers with a prefix, such as psed:DM292_00360, appear to be sequence matches in KEGG and can belong to other species.

- Bactoprenyl diphosphate + H2O -> Undecaprenylphosphate + Phosphate + 2 H+ in the cytosol. Undecaprenyl-diphosphate phosphohydrolase (EC 3.6.1.27), encoded by psed:DM292_00360 or ceb:B0D95_03505 or lil:LA_2511.
- UDPMurAc(oyl-L-Ala-D-gamma-Glu-L-Lys-D-Ala-D-Ala) + Undecaprenylphosphate <-> MurAc(oyl-L-Ala-D-gamma-Glu-L-Lys-D-Ala-D-Ala)-diphospho- undecaprenol + UMP in the cytosol. Udpmurac(Oyl-L-Ala-D-Gamma-Glu-L-Lys-D-Ala-D-Ala):Undecaprenyl-Phosphate Phospho-N-Acetylmuramoyl-Pentapeptide-Transferase (EC 2.7.8.13), encoded by lic:LIC_11866.
- Undecaprenylphosphate + UDP-N-acetylmuramoyl-L-alanyl-D-glutamyl-6-carboxy-L-lysyl-D-alanyl- D-alanine <-> Undecaprenyl-diphospho-N-acetylmuramoyl-L-alanyl-D-glutamyl-meso-2-6-diaminopimeloyl-D-alanyl-D-alanine + UMP in the cytosol. Udp-N-Acetylmuramoyl-L-Alanyl-Gamma-D-Glutamyl-Meso-2,6-Diaminopimeloyl-D-Alanyl-D-Alanine:Undecaprenyl-Phosphate Phospho-N-Acetylmuramoyl-Pentapeptide-Transferase (EC 2.7.8.13), encoded by lic:LIC_11866.
- Undecaprenyl-diphospho-N-acetylmuramoyl-L-alanyl-D-glutamyl-meso-2-6-diaminopimeloyl-D-alanyl-D-alanine + UDP-N-acetylglucosamine <-> Undecaprenyl-diphospho-N-acetylmuramoyl--N-acetylglucosamine-L-ala-D-glu-meso-2-6-diaminopimeloyl-D-ala-D-ala + UDP in the cytosol. Udp-N-Acetyl-D-Glucosamine:Undecaprenyl-Diphospho-N-Acetylmuramoyl-L-Alanyl-Gamma-D-Glutamyl-Meso-2,6-Diaminopimeloyl-D-Alanyl-D-Alanine 4-Beta-N-Acetylglucosaminlytransferase (EC 2.4.1.227), encoded by lil:LA_2050 or lxy:O159_16300.
- UDP-N-acetylglucosamine + MurAc(oyl-L-Ala-D-gamma-Glu-L-Lys-D-Ala-D-Ala)-diphospho- undecaprenol <-> Undecaprenyl-diphospho-N-acetylmuramoyl-(N-acetylglucosamine)-L-alanyl-gamma-D-glutamyl-L-lysyl-D-alanyl-D-alanine + UDP in the cytosol. Udp-N-Acetyl-D-Glucosamine:N-Acetyl-Alpha-D-Muramyl(Oyl-L-Ala-Gamma-D-Glu-L-Lys-D-Ala-D-Ala)-Diphosphoundecaprenol 4-Beta-N-Acetylglucosaminlytransferase (EC 2.4.1.227), encoded by lil:LA_2050 or lxy:O159_16300.
- UDP-N-acetylmuramoyl-L-alanyl-D-glutamyl-L-lysine + ATP + Ala-Ala <-> UDP-N-acetylmuramoyl-L-alanyl-D-glutamyl-L-lysyl-D-alanyl-D-alanine + ADP + Phosphate + H+ in the cytosol. Udp-N-Acetylmuramoyl-L-Alanyl-D-Glutamyl-L-Lysine:Alanyl-D-Alanine Ligase (Adp-Forming) (EC 6.3.2.10), encoded by slac:SKTS_14590 or dsf:UWK_01734 or hmo:HM1_1592 or lic:LIC_12291 or net:Neut_0908.